Core_model_1_0_0_alpha (Subasree514/Flux_Simulations): aerobicrespiration--electrondonorII
Organism: an organism or community that the file does not name
4 reactions.

1. 1.10.2.2-RXN:Ubiquinol--cytochrome c reductase
   2 H+ [mitochondrion] + UBIQUINOL [mitochondrion innermembrane interacting with inter membrane space] + 2 Cytochromes C Oxidized [mitochondrion innermembrane interacting with inter membrane space] => 4 H+ [cytoplasm] + 2 Cytochromes C Reduced [mitochondrion innermembrane interacting with inter membrane space] + UBIQUINONE [mitochondrion innermembrane interacting with inter membrane space]

2. CYTOCHROME-C-OXIDASE-RXN:Cytochrome-c oxidase, EC 1.9.3.1
   8 H+ [mitochondrion] + 4 Cytochromes C Reduced [mitochondrion innermembrane interacting with inter membrane space] + OXYGEN-MOLECULE [mitochondrion] => 2 H2O [mitochondrion] + 4 H+ [cytoplasm] + 4 Cytochromes C Oxidized [mitochondrion innermembrane interacting with inter membrane space]

3. 1.10.2.2-RXN:Ubiquinol--cytochrome c reductase
   2 H+ [mitochondrion] + 2 Cytochromes C Oxidized [mitochondrion innermembrane interacting with cristal space] + UBIQUINOL [mitochondrion innermembrane interacting with cristal space] => UBIQUINONE [mitochondrion innermembrane interacting with cristal space] + 4 H+ [mitochondrial intermembrane space] + 2 Cytochromes C Reduced [mitochondrion innermembrane interacting with cristal space]

4. CYTOCHROME-C-OXIDASE-RXN:Cytochrome-c oxidase, EC 1.9.3.1
   8 H+ [mitochondrion] + OXYGEN-MOLECULE [mitochondrion] + 4 Cytochromes C Reduced [mitochondrion innermembrane interacting with cristal space] => 4 Cytochromes C Oxidized [mitochondrion innermembrane interacting with cristal space] + 4 H+ [mitochondrial intermembrane space] + 2 H2O [mitochondrion]